Organism: Bos taurus
Category: Metabolic

Summary
A triglyceride (TG, triacylglycerol, TAG, or triacylglyceride) is an ester derived from glycerol and three fatty acids. Triglycerides are the main constituents of body fat in humans and other animals, as well as vegetable fat. They are also present in the blood to enable the bidirectional transference of adipose fat and blood glucose from the liver, and are a major component of human skin oils (Wikipedia). De novo biosynthesis of triglycerides is also known as the phosphatidic acid pathway, and it is mainly associated with the liver and adipose tissue. All membrane-localized enzymes are coloured dark green in the image. First, dihydroxyacetone phosphate (or glycerone phosphate) from glycolysis is used by the cytosolic enzyme glycerol-3-phosphate dehydrogenase [NAD(+)] to synthesize sn-glycerol 3-phosphate. Second, the mitochondrial outer membrane enzyme glycerol-3-phosphate acyltransferase esterifies an acyl-group to the sn-1 position of sn-glycerol 3-phosphate to form 1-acyl-sn-glycerol 3-phosphate (lysophosphatidic acid or LPA). The next three steps are localized to the endoplasmic reticulum membrane. The enzyme 1-acyl-sn-glycerol-3-phosphate acyltransferase converts LPA into phosphatidic acid (1,2-diacyl-sn-glycerol 3-phosphate) by esterifying an acyl-group to the sn-2 position of the glycerol backbone. Next, magnesium-dependent phosphatidate phosphatase catalyzes the conversion of phosphatidic acid into diacylglycerol. Last, the enzyme diacylglycerol O-acyltransferase synthesizes triacylglycerol from diacylglycerol and a fatty acyl-CoA.

Proteins
Glycerol-3-phosphate dehydrogenase [NAD(+)], cytoplasmic (GPD1, Q5EA88); Dihydroxyacetone phosphate acyltransferase (GNPAT, A4IF87); Lipin 1 (LPIN1, E1BPE8); Diacylglycerol O-acyltransferase 1 (DGAT1, Q8MK44); 1-acyl-sn-glycerol-3-phosphate acyltransferase alpha (AGPAT1, Q95JH2)

Metabolites
Clupanodonoyl-CoA; Coenzyme A; DG(16:0/18:4(6Z,9Z,12Z,15Z)/0:0); Dihydroxyacetone phosphate; Glycerol 3-phosphate; Hydrogen Ion; LPA(16:0/0:0); NAD; NADH; PA(16:0/18:4(6Z,9Z,12Z,15Z)); Palmityl-CoA; Phosphate; Stearidonoyl-CoA; TG(16:0/18:4(6Z,9Z,12Z,15Z)/22:5(7Z,10Z,13Z,16Z,19Z)); Water

Reactions
1. NADH + Dihydroxyacetone phosphate + Hydrogen Ion => NAD + Glycerol 3-phosphate; catalysed by Glycerol-3-phosphate dehydrogenase [NAD(+)], cytoplasmic (GPD1)
2. Palmityl-CoA + Glycerol 3-phosphate => Coenzyme A + LPA(16:0/0:0); catalysed by Dihydroxyacetone phosphate acyltransferase (GNPAT)
3. Transport: LPA(16:0/0:0) [Mitochondrial Outer Membrane] => LPA(16:0/0:0) [Endoplasmic Reticulum Membrane]
4. LPA(16:0/0:0) + Stearidonoyl-CoA => Coenzyme A + PA(16:0/18:4(6Z,9Z,12Z,15Z)); catalysed by 1-acyl-sn-glycerol-3-phosphate acyltransferase alpha (AGPAT1)
5. PA(16:0/18:4(6Z,9Z,12Z,15Z)) + Water => DG(16:0/18:4(6Z,9Z,12Z,15Z)/0:0) + Phosphate; catalysed by Lipin 1 (LPIN1)
6. DG(16:0/18:4(6Z,9Z,12Z,15Z)/0:0) + Clupanodonoyl-CoA => Coenzyme A + TG(16:0/18:4(6Z,9Z,12Z,15Z)/22:5(7Z,10Z,13Z,16Z,19Z)); catalysed by Diacylglycerol O-acyltransferase 1 (DGAT1)

Linked pathways
Glycolysis via Dihydroxyacetone phosphate

Pathway: De Novo Triacylglycerol Biosynthesis TG(16:0/18:4(6Z,9Z,12Z,15Z)/22:5(7Z,10Z,13Z,16Z,19Z)) (SMP0074065, PW075081)